AGORA2 Bacteroides vulgatus ERR2230091: Fructose and mannose metabolism
Organism: Bacteroides vulgatus ERR2230091
16 reactions and 21 genes.

1. D-Fructose 1-Phosphate D-Glyceraldehyde-3-Phosphate-Lyase (FBA2), EC 4.1.2.13
   D-Fructose 1-phosphate <-> Dihydroxyacetone phosphate + D-Glyceraldehyde  (cytosol)
   Genes: ERR2230091.contigs.RAST.CDS.2100

2. Rhamnulose-1-phosphate aldolase (RMPA), EC 4.1.2.19
   L-Rhamnulose 1-phosphate <-> Dihydroxyacetone phosphate + (S)-lactaldehyde  (cytosol)
   Genes: ERR2230091.contigs.RAST.CDS.2164

3. L-fucose isomerase (FCI), EC 5.3.1.25
   L-fucose <-> L-fuculose  (cytosol)
   Genes: ERR2230091.contigs.RAST.CDS.1698

4. Hexokinase (D-Mannose:ATP) (HEX4), EC 2.7.1.1, 2.7.1.7
   ATP + D-Mannose -> ADP + H+ + D-Mannose 6-phosphate  (cytosol)

5. Mannose-6-Phosphate Isomerase (MAN6PI), EC 5.3.1.8
   D-Mannose 6-phosphate <-> D-Fructose 6-phosphate  (cytosol)
   Genes: ERR2230091.contigs.RAST.CDS.1888

6. Phosphomannomutase (PMANM), EC 5.4.2.8
   D-Mannose 1-phosphate <-> D-Mannose 6-phosphate  (cytosol)
   Genes: ERR2230091.contigs.RAST.CDS.4752

7. mannose-1-phosphate guanylyltransferase (MAN1PT), EC 2.7.7.13
   GTP + H+ + D-Mannose 1-phosphate -> GDP-alpha-D-mannose(2-) + Diphosphate  (cytosol)
   Genes: ERR2230091.contigs.RAST.CDS.2779

8. GDP-D-Mannose Dehydratase (GMAND), EC 4.2.1.47
   GDP-alpha-D-mannose(2-) -> GDP-4-dehydro-6-deoxy-alpha-D-mannose(2-) + H2O  (cytosol)
   Genes: ERR2230091.contigs.RAST.CDS.1439 or ERR2230091.contigs.RAST.CDS.4044

9. GDP-L-Fucose Synthase (GFUCS), EC 1.1.1.271
   GDP-4-dehydro-6-deoxy-alpha-D-mannose(2-) + H+ + NADPH -> GDP-L-fucose(2-) + NADP+  (cytosol)
   Genes: ERR2230091.contigs.RAST.CDS.4045 or ERR2230091.contigs.RAST.CDS.1440

10. Mannose-1-Phosphate Guanylyltransferase (GDP) (MAN1PT2), EC 2.7.7.22
   GDP + H+ + D-Mannose 1-phosphate -> GDP-alpha-D-mannose(2-) + phosphate  (cytosol)
   Genes: ERR2230091.contigs.RAST.CDS.1438 or ERR2230091.contigs.RAST.CDS.4046

11. Alpha-galactosidase (EC 3.2.1.22) (MANA4)
   H2O + mannotriose (beta-1,4) <-> D-Galactose + Melibiose  (cytosol)
   Genes: ERR2230091.contigs.RAST.CDS.2535 or ERR2230091.contigs.RAST.CDS.2460 or ERR2230091.contigs.RAST.CDS.2527

12. L-rhamnose isomerase (RMI), EC 5.3.1.14
   L-Rhamnose <-> L-Rhamnulose  (cytosol)
   Genes: ERR2230091.contigs.RAST.CDS.2166

13. rhamnulokinase (RMK), EC 2.7.1.5
   ATP + L-Rhamnulose -> ADP + H+ + L-Rhamnulose 1-phosphate  (cytosol)
   Genes: ERR2230091.contigs.RAST.CDS.2167

14. D-Sorbitol Dehydrogenase (D-Fructose Producing) (SBTD_D2), EC 1.1.1.14, 1.1.1.15
   NAD+ + D-glucitol -> D-Fructose + H+ + NADH  (cytosol)
   Genes: ERR2230091.contigs.RAST.CDS.64

15. Hexokinase (D-Fructose:ATP) (HEX7), EC 2.7.1.1, 2.7.1.4
   ATP + D-Fructose -> ADP + D-Fructose 6-phosphate + H+  (cytosol)
   Genes: ERR2230091.contigs.RAST.CDS.2884 or ERR2230091.contigs.RAST.CDS.2106

16. xylose isomerase (XYLI2), EC 5.3.1.5
   D-glucose <-> D-Fructose  (cytosol)
   Genes: ERR2230091.contigs.RAST.CDS.1432

Genes: ERR2230091.contigs.RAST.CDS.2100, ERR2230091.contigs.RAST.CDS.1698, ERR2230091.contigs.RAST.CDS.4045, ERR2230091.contigs.RAST.CDS.1440, ERR2230091.contigs.RAST.CDS.1439, ERR2230091.contigs.RAST.CDS.4044, ERR2230091.contigs.RAST.CDS.2884, ERR2230091.contigs.RAST.CDS.2106, ERR2230091.contigs.RAST.CDS.2779, ERR2230091.contigs.RAST.CDS.1438, ERR2230091.contigs.RAST.CDS.4046, ERR2230091.contigs.RAST.CDS.1888, ERR2230091.contigs.RAST.CDS.2535, ERR2230091.contigs.RAST.CDS.2460, ERR2230091.contigs.RAST.CDS.2527, ERR2230091.contigs.RAST.CDS.4752, ERR2230091.contigs.RAST.CDS.2166, ERR2230091.contigs.RAST.CDS.2167, ERR2230091.contigs.RAST.CDS.2164, ERR2230091.contigs.RAST.CDS.64, ERR2230091.contigs.RAST.CDS.1432